One subsystem of Lactobacillus plantarum WHE 92 (Tjmoutinho/Lactobacillus), a genome-scale metabolic model of Lactiplantibacillus plantarum WHE 92: 12 reactions and 24 genes.
The model file names no subsystems; reactions are grouped by the subsystem or pathway that their identifiers have in BiGG, VMH, KEGG or MetaCyc, so a group may be only a fragment of its pathway.

reaction | equation | compartment | EC | gene rule | PMID
N-Acetyl-L-aspartate amidohydrolase | H2O + N-Acetyl-L-aspartate <=> Acetate + L-Aspartate | cytosol | 3.5.1.15 | 1390373_._4_._peg_._3343 | -
L-aspartate:L-glutamine amido-ligase (AMP-forming) | H2O + ATP + L-Aspartate + L-Glutamine => PPi + AMP + L-Glutamate + 2 H+ + L-Asparagine | cytosol | 6.3.5.4 | 1390373_._4_._peg_._2348 or 1390373_._4_._peg_._2349 or 1390373_._4_._peg_._250 | -
L-Glutamate:ammonia ligase (ADP-forming) | ATP + NH3 + L-Glutamate => ADP + Phosphate + L-Glutamine + H+ | cytosol | 6.3.1.2 | 1390373_._4_._peg_._576 | -
L-Glutamate:NADP+ oxidoreductase (deaminating) | H2O + NADP + L-Glutamate <=> NADPH + NH3 + 2-Oxoglutarate + H+ | cytosol | 1.4.1.3, 1.4.1.4 | 1390373_._4_._peg_._3023 | -
L-Aspartate:2-oxoglutarate aminotransferase | 2-Oxoglutarate + L-Aspartate <=> L-Glutamate + Oxaloacetate | cytosol | 2.6.1.1 | 1390373_._4_._peg_._1452 or 1390373_._4_._peg_._1454 or 1390373_._4_._peg_._2596 or 1390373_._4_._peg_._2906 or 1390373_._4_._peg_._3599 or 1390373_._4_._peg_._871 or 1390373_._4_._peg_._873 | -
L-glutamate 1-carboxy-lyase (4-aminobutanoate-forming) | L-Glutamate + H+ => CO2 + GABA | cytosol | 4.1.1.15 | 1390373_._4_._peg_._44 | -
L-Asparagine amidohydrolase | H2O + L-Asparagine => NH3 + L-Aspartate | cytosol | 3.5.1.1, 3.5.1.38 | 1390373_._4_._peg_._939 | -
L-Aspartate:ammonia ligase (AMP-forming) | ATP + NH3 + L-Aspartate => PPi + AMP + 2 H+ + L-Asparagine | cytosol | 6.3.1.1, 6.3.5.4 | 1390373_._4_._peg_._2323 | -
L-Citrulline:L-aspartate ligase (AMP-forming) | ATP + L-Aspartate + Citrulline <=> PPi + AMP + 2 H+ + L-Argininosuccinate | cytosol | 6.3.4.5 | 1390373_._4_._peg_._2701 or 1390373_._4_._peg_._2702 | -
2-(Nomega-L-arginino)succinate arginine-lyase (fumarate-forming) | L-Argininosuccinate <=> L-Arginine + Fumarate | cytosol | 4.3.2.1 | 1390373_._4_._peg_._2703 or 1390373_._4_._peg_._2704 | -
L-Aspartate ammonia-lyase | L-Aspartate <=> NH3 + Fumarate | cytosol | 3.5.1.38, 4.3.1.1 | 1390373_._4_._peg_._1137 | -
Carbon-dioxide:ammonia ligase (ADP-forming,carbamate-phosphorylating) | H2O + 2 ATP + CO2 + NH3 <=> 2 ADP + Phosphate + 3 H+ + Carbamoylphosphate | cytosol | 6.3.4.16, 6.3.4.16- | 1390373_._4_._peg_._1499 or 1390373_._4_._peg_._1500 or 1390373_._4_._peg_._1501 | -

Genes: 1390373_._4_._peg_._2348, 1390373_._4_._peg_._2349, 1390373_._4_._peg_._250, 1390373_._4_._peg_._2703, 1390373_._4_._peg_._2704, 1390373_._4_._peg_._3343, 1390373_._4_._peg_._2323, 1390373_._4_._peg_._576, 1390373_._4_._peg_._1499, 1390373_._4_._peg_._1500, 1390373_._4_._peg_._1501, 1390373_._4_._peg_._3023, 1390373_._4_._peg_._1452, 1390373_._4_._peg_._1454, 1390373_._4_._peg_._2596, 1390373_._4_._peg_._2906, 1390373_._4_._peg_._3599, 1390373_._4_._peg_._871, 1390373_._4_._peg_._873, 1390373_._4_._peg_._44, 1390373_._4_._peg_._2701, 1390373_._4_._peg_._2702, 1390373_._4_._peg_._939, 1390373_._4_._peg_._1137

Subsystem: Alanine, aspartate and glutamate metabolism